# alpha-Linolenic acid metabolism - Streptomyces sp. CNQ-509
KEGG pathway strc00592
Organism: Streptomyces sp. CNQ-509 (Prokaryotes > Bacteria > Actinomycetota > Streptomyces)
Projected from a reference pathway through KEGG orthologs, so not all of it need apply to this organism.
Class: Metabolism > Lipid metabolism

[Reactions]
* 3-Oxo-OPC8-CoA => OPC6-CoA. OPC6-CoA + Acetyl-CoA <=> CoA + 3-Oxo-OPC8-CoA (R07891, EC 2.3.1.16). Catalysed by acetyl-CoA acyltransferase: AA958_06345, AA958_27835.
* 3-Oxo-OPC6-CoA => OPC4-CoA. OPC4-CoA + Acetyl-CoA <=> CoA + 3-Oxo-OPC6-CoA (R07895, EC 2.3.1.16). Catalysed by acetyl-CoA acyltransferase: AA958_06345, AA958_27835.
* 3-Oxo-OPC4-CoA => (+)-7-Isojasmonic acid CoA. (+)-7-Isojasmonic acid CoA + Acetyl-CoA <=> CoA + 3-Oxo-OPC4-CoA (R07899, EC 2.3.1.16). Catalysed by acetyl-CoA acyltransferase: AA958_06345, AA958_27835.
